One subsystem of EcuniculiEC1 (maureencarey/paradigm), a genome-scale metabolic model of an organism or community that the file does not name: 10 reactions and 1 gene.
The model file names no subsystems; reactions are grouped by the subsystem or pathway that their identifiers have in BiGG, VMH, KEGG or MetaCyc, so a group may be only a fragment of its pathway.

reaction | equation | compartment | EC | gene rule | PMID
Acetyl-CoA acyltransferase (hexadecanoyl-CoA), (r) | 3-Oxooctadecanoyl-CoA + CoA -> Acetyl-CoA + Palmitoyl-CoA (n-C16:0CoA) | cytoplasm | - | AEWD_060900-t26_1-p1 | -
Acetyl-CoA C-acyltransferase (butanoyl-CoA) (r) | Acetyl-CoA + Butanoyl-CoA -> 3-Oxohexanoyl-CoA + CoA | cytoplasm | 2.3.1.9, 2.3.1.16 | AEWD_060900-t26_1-p1 | -
Acetyl-CoA C-acyltransferase (hexanoyl-CoA) (r) | Acetyl-CoA + Hexanoyl-CoA (n-C6:0CoA) -> 3-Oxooctanoyl-CoA + CoA | cytoplasm | 2.3.1.9 | AEWD_060900-t26_1-p1 | -
Acetyl-CoA C-acyltransferase (3-oxovaleryl-CoA) | Acetyl-CoA + Propanoyl-CoA -> 3-Ocopentanoyl-CoA + CoA | cytoplasm | - | AEWD_060900-t26_1-p1 | -
Acetyl-CoA C-acetyltransferase | 2 Acetyl-CoA -> Acetoacetyl-CoA + CoA | cytoplasm | 2.3.1.9 | AEWD_060900-t26_1-p1 | -
3-ketoacyl-CoA thiolase | Acetoacetyl-CoA + CoA -> 2 Acetyl-CoA | cytoplasm | 2.3.1.9 | AEWD_060900-t26_1-p1 | -
Acetyl-CoA C-acyltransferase (octanoyl-CoA) (r) | Acetyl-CoA + Octanoyl-CoA (n-C8:0CoA) -> 3-Oxodecanoyl-CoA + CoA | cytoplasm | 2.3.1.9, 2.3.1.16 | AEWD_060900-t26_1-p1 | -
Acetyl-CoA C-acyltransferase (decanoyl-CoA) (r) | Acetyl-CoA + Decanoyl-CoA (n-C10:0CoA) -> 3-Oxododecanoyl-CoA + CoA | cytoplasm | 2.3.1.9 | AEWD_060900-t26_1-p1 | -
Acetyl-CoA C-acyltransferase (dodecanoyl-CoA) (r) | Acetyl-CoA + Dodecanoyl-CoA (n-C12:0CoA) -> 3-Oxotetradecanoyl-CoA + CoA | cytoplasm | 2.3.1.9, 2.3.1.16 | AEWD_060900-t26_1-p1 | -
Acetyl-CoA C-acyltransferase (tetradecanoyl-CoA) (r) | Acetyl-CoA + Tetradecanoyl-CoA (n-C14:0CoA) -> 3-Oxohexadecanoyl-CoA + CoA | cytoplasm | 2.3.1.9, 2.3.1.155, 2.3.1.16 | AEWD_060900-t26_1-p1 | -

Subsystem: Membrane Lipid Metabolism